Metabolic pathways - Enterobacter sp. HK169 (part 3 of 8)
KEGG pathway enhk01100
Organism: Enterobacter sp. HK169 (Prokaryotes > Bacteria > Enterobacteria > Enterobacter)
The steps and any description are KEGG's general ones. This genome's genes are matched to them by orthology.
Only part of this genome's gene assignments is listed here.

Ornithine biosynthesis, glutamate => ornithine (module M00028, complete in this genome)
Step 2: N-Acetyl-L-glutamate <=> N-Acetyl-L-glutamate 5-phosphate. ATP + N-Acetyl-L-glutamate <=> ADP + N-Acetyl-L-glutamate 5-phosphate (R02649, EC 2.7.2.8). Catalysed by acetylglutamate kinase: argB (EnteroDNA1_02649).
Step 3: N-Acetyl-L-glutamate 5-phosphate <=> N-Acetyl-L-glutamate 5-semialdehyde. N-Acetyl-L-glutamate 5-semialdehyde + Orthophosphate + NADP+ <=> N-Acetyl-L-glutamate 5-phosphate + NADPH + H+ (R03443, EC 1.2.1.38). Catalysed by N-acetyl-gamma-glutamyl-phosphate reductase: argC (EnteroDNA1_02650).
Step 4: N-Acetyl-L-glutamate 5-semialdehyde <=> N-Acetylornithine. N-Acetylornithine + 2-Oxoglutarate <=> N-Acetyl-L-glutamate 5-semialdehyde + L-Glutamate (R02283, EC 2.6.1.11). Catalysed by acetylornithine/N-succinyldiaminopimelate aminotransferase: argD.
Step 5: N-Acetylornithine <=> L-Ornithine. N-Acetylornithine + H2O <=> Acetate + L-Ornithine (R00669, EC 3.5.1.16). Catalysed by acetylornithine deacetylase: argE (EnteroDNA1_02651).

Pyrimidine ribonucleotide biosynthesis, UMP => UDP/UTP,CDP/CTP (module M00052, complete in this genome)
Step 1: UMP <=> UDP. ATP + UMP <=> ADP + UDP (R00158, EC 2.7.4.22). Catalysed by uridylate kinase: pyrH (EnteroDNA1_03564).
Step 2: UDP <=> UTP. ATP + UDP <=> ADP + UTP (R00156, EC 2.7.4.6). Catalysed by nucleoside-diphosphate kinase: ndk (EnteroDNA1_01649).
Step 3: UTP <=> CTP. ATP + UTP + Ammonia <=> ADP + Orthophosphate + CTP (R00571, EC 6.3.4.2). Catalysed by CTP synthase: pyrG_2 (EnteroDNA1_01918). Alternatively: ATP + UTP + L-Glutamine + H2O <=> ADP + Orthophosphate + CTP + L-Glutamate (R00573, EC 6.3.4.2). Catalysed by CTP synthase: pyrG_2.
Step 4: CTP <=> CDP. ATP + CDP <=> ADP + CTP (R00570, EC 2.7.4.6). Catalysed by nucleoside-diphosphate kinase: ndk.

ADP-LDmanHep biosynthesis, sedoheptulose-7P => ADP-LDmanHep (module M00064, complete in this genome)
Step 1: Sedoheptulose 7-phosphate <=> D-glycero-beta-D-manno-Heptose 7-phosphate (R05645, EC 5.3.1.28). Catalysed by D-sedoheptulose 7-phosphate isomerase: gmhA (EnteroDNA1_03621).
Step 2: D-glycero-beta-D-manno-Heptose 7-phosphate <=> D-glycero-beta-D-manno-Heptose 1,7-bisphosphate. ATP + D-glycero-beta-D-manno-Heptose 7-phosphate <=> ADP + D-glycero-beta-D-manno-Heptose 1,7-bisphosphate (R05646, EC 2.7.1.167). Catalysed by D-beta-D-heptose 7-phosphate kinase / D-beta-D-heptose 1-phosphate adenosyltransferase: hldE (EnteroDNA1_02120).
Step 3: D-glycero-beta-D-manno-Heptose 1,7-bisphosphate <=> D-glycero-beta-D-manno-Heptose 1-phosphate. D-glycero-beta-D-manno-Heptose 1,7-bisphosphate + H2O <=> D-glycero-beta-D-manno-Heptose 1-phosphate + Orthophosphate (R05647, EC 3.1.3.82). Catalysed by D-glycero-D-manno-heptose 1,7-bisphosphate phosphatase: gmhB (EnteroDNA1_03594).
Step 4: D-glycero-beta-D-manno-Heptose 1-phosphate <=> ADP-D-glycero-beta-D-manno-heptose. ATP + D-glycero-beta-D-manno-Heptose 1-phosphate <=> Diphosphate + ADP-D-glycero-beta-D-manno-heptose (R05644, EC 2.7.7.70). Catalysed by D-beta-D-heptose 7-phosphate kinase / D-beta-D-heptose 1-phosphate adenosyltransferase: hldE.
Step 5: ADP-D-glycero-beta-D-manno-heptose <=> ADP-L-glycero-beta-D-manno-heptose (R05176, EC 5.1.3.20). Catalysed by ADP-L-glycero-D-manno-heptose 6-epimerase: hldD (EnteroDNA1_02898).

Pentose phosphate pathway, oxidative phase, glucose-6P => ribulose-5P (module M00006, complete in this genome)
Step 1: beta-D-Glucose 6-phosphate <=> D-Glucono-1,5-lactone 6-phosphate. beta-D-Glucose 6-phosphate + NADP+ <=> D-Glucono-1,5-lactone 6-phosphate + NADPH + H+ (R02736, EC 1.1.1.363, 1.1.1.49). Catalysed by glucose-6-phosphate 1-dehydrogenase: zwf (EnteroDNA1_01093). Alternatively: beta-D-Glucose 6-phosphate + NAD+ <=> D-Glucono-1,5-lactone 6-phosphate + NADH + H+ (R10907, EC 1.1.1.363). Catalysed by glucose-6-phosphate 1-dehydrogenase: zwf.
Step 2: D-Glucono-1,5-lactone 6-phosphate <=> 6-Phospho-D-gluconate. D-Glucono-1,5-lactone 6-phosphate + H2O <=> 6-Phospho-D-gluconate (R02035, EC 3.1.1.31). Catalysed by 6-phosphogluconolactonase: pgl_1 (EnteroDNA1_03242), pgl_2 (EnteroDNA1_04052).
Step 3: 6-Phospho-D-gluconate <=> D-Ribulose 5-phosphate. 6-Phospho-D-gluconate + NADP+ <=> D-Ribulose 5-phosphate + CO2 + NADPH + H+ (R01528, EC 1.1.1.44). Catalysed by 6-phosphogluconate dehydrogenase: gnd (EnteroDNA1_01283). Alternatively: 6-Phospho-D-gluconate + NAD+ <=> D-Ribulose 5-phosphate + CO2 + NADH + H+ (R10221, EC 1.1.1.343). Catalysed by 6-phosphogluconate dehydrogenase: gnd.

Biotin biosynthesis, pimeloyl-ACP/CoA => biotin (module M00123, complete in this genome)
Step 1: Pimeloyl-[acyl-carrier protein] <=> 8-Amino-7-oxononanoate. Pimeloyl-[acyl-carrier protein] + L-Alanine <=> 8-Amino-7-oxononanoate + Acyl-carrier protein + CO2 (R10124, EC 2.3.1.47). Catalysed by 8-amino-7-oxononanoate synthase: bioF (EnteroDNA1_04062).
Step 2: New starting compound: Pimeloyl-CoA <=> 8-Amino-7-oxononanoate. Pimeloyl-CoA + L-Alanine <=> 8-Amino-7-oxononanoate + CoA + CO2 (R03210, EC 2.3.1.47). Catalysed by 8-amino-7-oxononanoate synthase: bioF.
Step 3: 8-Amino-7-oxononanoate <=> 7,8-Diaminononanoate. S-Adenosyl-L-methionine + 8-Amino-7-oxononanoate <=> S-Adenosyl-4-methylthio-2-oxobutanoate + 7,8-Diaminononanoate (R03231, EC 2.6.1.62). Catalysed by adenosylmethionine---8-amino-7-oxononanoate aminotransferase: bioA (EnteroDNA1_04060).
Step 4: 7,8-Diaminononanoate <=> Dethiobiotin. ATP + 7,8-Diaminononanoate + CO2 <=> ADP + Orthophosphate + Dethiobiotin (R03182, EC 6.3.3.3). Catalysed by dethiobiotin synthetase: bioD1_1 (EnteroDNA1_00411), bioD1_2 (EnteroDNA1_04064).
Step 5: Dethiobiotin <=> Biotin. Dethiobiotin + Sulfur donor + 2 S-Adenosyl-L-methionine + 2 e- + 2 H+ <=> Biotin + 2 L-Methionine + 2 5'-Deoxyadenosine (R01078, EC 2.8.1.6). Catalysed by biotin synthase: bioB (EnteroDNA1_04061).

Homoprotocatechuate degradation, homoprotocatechuate => 2-oxohept-3-enedioate (module M00533, complete in this genome)
Step 1: 3,4-Dihydroxyphenylacetate <=> 2-Hydroxy-5-carboxymethylmuconate semialdehyde. 3,4-Dihydroxyphenylacetate + Oxygen <=> 2-Hydroxy-5-carboxymethylmuconate semialdehyde (R03303, EC 1.13.11.15). Catalysed by 3,4-dihydroxyphenylacetate 2,3-dioxygenase: hpcB (EnteroDNA1_03366).
Step 2: 2-Hydroxy-5-carboxymethylmuconate semialdehyde <=> 5-Carboxymethyl-2-hydroxymuconate. 2-Hydroxy-5-carboxymethylmuconate semialdehyde + NAD+ + H2O <=> 5-Carboxymethyl-2-hydroxymuconate + NADH + H+ (R04418, EC 1.2.1.60). Catalysed by 5-carboxymethyl-2-hydroxymuconic-semialdehyde dehydrogenase: betB_1 (EnteroDNA1_03367).
Step 3: 5-Carboxymethyl-2-hydroxymuconate <=> 5-Carboxy-2-oxohept-3-enedioate (R04379, EC 5.3.3.10). Catalysed by 5-carboxymethyl-2-hydroxymuconate isomerase: hpcD (EnteroDNA1_03365).
Step 4: 5-Carboxy-2-oxohept-3-enedioate <=> 2-Hydroxyhepta-2,4-dienedioate. 5-Carboxy-2-oxohept-3-enedioate <=> 2-Hydroxyhepta-2,4-dienedioate + CO2 (R04380, EC 4.1.1.68). Catalysed by 5-oxopent-3-ene-1,2,5-tricarboxylate decarboxylase / 2-hydroxyhepta-2,4-diene-1,7-dioate isomerase: hpcE (EnteroDNA1_03368).
Step 5: 2-Hydroxyhepta-2,4-dienedioate <=> 2-Oxohept-3-enedioate. 2-Oxohept-3-enedioate <=> 2-Hydroxyhepta-2,4-dienedioate (R04134, EC 5.3.3.-). Catalysed by 5-oxopent-3-ene-1,2,5-tricarboxylate decarboxylase / 2-hydroxyhepta-2,4-diene-1,7-dioate isomerase: hpcE.

Trehalose biosynthesis, D-glucose-1P => trehalose (module M00565, complete in this genome)
Step 1: D-Glucose 1-phosphate <=> ADP-glucose. ATP + D-Glucose 1-phosphate <=> Diphosphate + ADP-glucose (R00948, EC 2.7.7.27). Catalysed by glucose-1-phosphate adenylyltransferase: glgC (EnteroDNA1_02471).
Step 2: ADP-glucose <=> Amylose. ADP-glucose + Amylose <=> ADP + Amylose (R02421, EC 2.4.1.21). Catalysed by starch synthase: glgA (EnteroDNA1_02470).
Step 3: Amylose <=> Starch. Reaction R02110.
Step 4: Starch <=> Maltodextrin. Starch + n H2O <=> (n+1) Maltodextrin (R11261, EC 3.2.1.68). Catalysed by isoamylase: glgX_1 (EnteroDNA1_00654).
Step 5: Maltodextrin <=> 1-alpha-D-[(1->4)-alpha-D-Glucosyl](n-1)-alpha-D-glucopyranoside (R01824, EC 5.4.99.15). Catalysed by (1->4)-alpha-D-glucan 1-alpha-D-glucosylmutase: treY (EnteroDNA1_00655).
Step 6: 1-alpha-D-[(1->4)-alpha-D-Glucosyl](n-1)-alpha-D-glucopyranoside <=> alpha,alpha-Trehalose. 1-alpha-D-[(1->4)-alpha-D-Glucosyl](n-1)-alpha-D-glucopyranoside + H2O <=> alpha,alpha-Trehalose + Maltodextrin (R11256, EC 3.2.1.141). Catalysed by maltooligosyltrehalose trehalohydrolase: treZ (EnteroDNA1_00656).

Galacturonate degradation, bacteria, galacturonate => pyruvate + glyceraldehyde-3P (module M00631, complete in this genome)
Step 1: D-Galacturonate <=> D-Tagaturonate (R01983, EC 5.3.1.12). Catalysed by glucuronate isomerase: uxaC (EnteroDNA1_02197).
Step 2: D-Tagaturonate <=> D-Altronate. D-Altronate + NAD+ <=> D-Tagaturonate + NADH + H+ (R02555, EC 1.1.1.58). Catalysed by tagaturonate reductase: uxaB (EnteroDNA1_00619).
Step 3: D-Altronate <=> 2-Dehydro-3-deoxy-D-gluconate. D-Altronate <=> 2-Dehydro-3-deoxy-D-gluconate + H2O (R01540, EC 4.2.1.7). Catalysed by altronate hydrolase: uxaA (EnteroDNA1_02196).
Step 4: 2-Dehydro-3-deoxy-D-gluconate <=> 2-Dehydro-3-deoxy-6-phospho-D-gluconate. ATP + 2-Dehydro-3-deoxy-D-gluconate <=> ADP + 2-Dehydro-3-deoxy-6-phospho-D-gluconate (R01541, EC 2.7.1.45). Catalysed by 2-dehydro-3-deoxygluconokinase: kdgK_2 (EnteroDNA1_02537).
Step 5: 2-Dehydro-3-deoxy-6-phospho-D-gluconate <=> Pyruvate + D-Glyceraldehyde 3-phosphate. 2-Dehydro-3-deoxy-6-phospho-D-gluconate <=> D-Glyceraldehyde 3-phosphate + Pyruvate (R05605, EC 4.1.2.14). Catalysed by 2-dehydro-3-deoxyphosphogluconate aldolase / (4S)-4-hydroxy-2-oxoglutarate aldolase: eda (EnteroDNA1_01091).

Shikimate pathway, phosphoenolpyruvate + erythrose-4P => chorismate (module M00022, complete in this genome)
Step 1: Phosphoenolpyruvate + D-Erythrose 4-phosphate <=> 2-Dehydro-3-deoxy-D-arabino-heptonate 7-phosphate. Reaction R01826.
Step 2: 2-Dehydro-3-deoxy-D-arabino-heptonate 7-phosphate <=> 3-Dehydroquinate. 2-Dehydro-3-deoxy-D-arabino-heptonate 7-phosphate <=> 3-Dehydroquinate + Orthophosphate (R03083, EC 4.2.3.4). Catalysed by 3-dehydroquinate synthase: aroB (EnteroDNA1_02437).
Step 3: 3-Dehydroquinate <=> 3-Dehydroshikimate. 3-Dehydroquinate <=> 3-Dehydroshikimate + H2O (R03084, EC 4.2.1.10). Catalysed by 3-dehydroquinate dehydratase II: aroQ (EnteroDNA1_02331).
Step 4: 3-Dehydroshikimate <=> Shikimate. Reaction R02413.
Step 5: Shikimate <=> Shikimate 3-phosphate. Reaction R02412.
Step 6: Shikimate 3-phosphate <=> 5-O-(1-Carboxyvinyl)-3-phosphoshikimate. Phosphoenolpyruvate + Shikimate 3-phosphate <=> Orthophosphate + 5-O-(1-Carboxyvinyl)-3-phosphoshikimate (R03460, EC 2.5.1.19). Catalysed by 3-phosphoshikimate 1-carboxyvinyltransferase: aroA (EnteroDNA1_04206).
Step 7: 5-O-(1-Carboxyvinyl)-3-phosphoshikimate <=> Chorismate. 5-O-(1-Carboxyvinyl)-3-phosphoshikimate <=> Chorismate + Orthophosphate (R01714, EC 4.2.3.5). Catalysed by chorismate synthase: aroC (EnteroDNA1_01515).

Tryptophan biosynthesis, chorismate => tryptophan (module M00023, complete in this genome)
Step 1: Chorismate <=> Anthranilate. Chorismate + Ammonia <=> Anthranilate + Pyruvate + H2O (R00985, EC 4.1.3.27). Catalysed by anthranilate synthase component I: trpE (EnteroDNA1_00872); anthranilate synthase/phosphoribosyltransferase: trpGD (EnteroDNA1_00873). Alternatively: Chorismate + L-Glutamine <=> Anthranilate + Pyruvate + L-Glutamate (R00986, EC 4.1.3.27). Catalysed by anthranilate synthase component I: trpE; anthranilate synthase/phosphoribosyltransferase: trpGD.
Step 2: Anthranilate <=> N-(5-Phospho-D-ribosyl)anthranilate. N-(5-Phospho-D-ribosyl)anthranilate + Diphosphate <=> Anthranilate + 5-Phospho-alpha-D-ribose 1-diphosphate (R01073, EC 2.4.2.18). Catalysed by anthranilate synthase/phosphoribosyltransferase: trpGD.
Step 3: N-(5-Phospho-D-ribosyl)anthranilate <=> 1-(2-Carboxyphenylamino)-1-deoxy-D-ribulose 5-phosphate. Reaction R03509.
Step 4: 1-(2-Carboxyphenylamino)-1-deoxy-D-ribulose 5-phosphate <=> Indoleglycerol phosphate. Reaction R03508.
Step 5: Indoleglycerol phosphate <=> L-Tryptophan. L-Serine + Indoleglycerol phosphate <=> L-Tryptophan + D-Glyceraldehyde 3-phosphate + H2O (R02722, EC 4.2.1.20). Catalysed by tryptophan synthase alpha chain: trpA (EnteroDNA1_00876).

CMP-KDO biosynthesis, ribulose-5P => CMP-KDO (module M00063, complete in this genome)
Step 1: D-Ribulose 5-phosphate <=> D-Arabinose 5-phosphate. D-Arabinose 5-phosphate <=> D-Ribulose 5-phosphate (R01530, EC 5.3.1.13). Catalysed by arabinose-5-phosphate isomerase: kdsD (EnteroDNA1_02277).
Step 2: D-Arabinose 5-phosphate <=> 3-Deoxy-D-manno-octulosonate 8-phosphate. 3-Deoxy-D-manno-octulosonate 8-phosphate + Orthophosphate <=> Phosphoenolpyruvate + D-Arabinose 5-phosphate + H2O (R03254, EC 2.5.1.55). Catalysed by 2-dehydro-3-deoxyphosphooctonate aldolase (KDO 8-P synthase): kdsA (EnteroDNA1_00966).
Step 3: 3-Deoxy-D-manno-octulosonate 8-phosphate <=> 3-Deoxy-D-manno-octulosonate. 3-Deoxy-D-manno-octulosonate 8-phosphate + H2O <=> 3-Deoxy-D-manno-octulosonate + Orthophosphate (R03350, EC 3.1.3.45). Catalysed by 3-deoxy-D-manno-octulosonate 8-phosphate phosphatase (KDO 8-P phosphatase): kdsC (EnteroDNA1_02278).
Step 4: 3-Deoxy-D-manno-octulosonate <=> CMP-3-deoxy-D-manno-octulosonate. CTP + 3-Deoxy-D-manno-octulosonate <=> Diphosphate + CMP-3-deoxy-D-manno-octulosonate (R03351, EC 2.7.7.38). Catalysed by 3-deoxy-manno-octulosonate cytidylyltransferase (CMP-KDO synthetase): kdsB (EnteroDNA1_04215).

Histidine degradation, histidine => N-formiminoglutamate => glutamate (module M00045, complete in this genome)
Step 1: L-Histidine <=> Urocanate. L-Histidine <=> Urocanate + Ammonia (R01168, EC 4.3.1.3). Catalysed by histidine ammonia-lyase: hutH (EnteroDNA1_04058).
Step 2: Urocanate <=> 4-Imidazolone-5-propanoate. 4-Imidazolone-5-propanoate <=> Urocanate + H2O (R02914, EC 4.2.1.49). Catalysed by urocanate hydratase: hutU (EnteroDNA1_04057).
Step 3: 4-Imidazolone-5-propanoate <=> N-Formimino-L-glutamate. 4-Imidazolone-5-propanoate + H2O <=> N-Formimino-L-glutamate (R02288, EC 3.5.2.7). Catalysed by imidazolonepropionase: hutI (EnteroDNA1_04054).
Step 4: N-Formimino-L-glutamate <=> N-Formyl-L-glutamate. Reaction R02286.
Step 5: N-Formyl-L-glutamate <=> L-Glutamate. Reaction R00525.
Alternative to steps 4-5: N-Formimino-L-glutamate <=> L-Glutamate. N-Formimino-L-glutamate + H2O <=> L-Glutamate + Formamide (R02285, EC 3.5.3.8). Catalysed by formiminoglutamase: hutG (EnteroDNA1_04055).

Assimilatory sulfate reduction, sulfate => H2S (module M00176, complete in this genome)
Step 1: Sulfate <=> Adenylyl sulfate. ATP + Sulfate <=> Diphosphate + Adenylyl sulfate (R00529, EC 2.7.7.4). Catalysed by sulfate adenylyltransferase subunit 1: cysN (EnteroDNA1_01904); sulfate adenylyltransferase subunit 2: cysD (EnteroDNA1_01905).
Step 2: Adenylyl sulfate <=> 3'-Phosphoadenylyl sulfate. ATP + Adenylyl sulfate <=> ADP + 3'-Phosphoadenylyl sulfate (R00509, EC 2.7.1.25). Catalysed by adenylylsulfate kinase: cysC (EnteroDNA1_01903).
Step 3: 3'-Phosphoadenylyl sulfate <=> Sulfite. Thioredoxin + 3'-Phosphoadenylyl sulfate <=> Thioredoxin disulfide + Sulfite + Adenosine 3',5'-bisphosphate (R02021, EC 1.8.4.8). Catalysed by phosphoadenosine phosphosulfate reductase: cysH (EnteroDNA1_01908).
Step 4: Sulfite <=> Hydrogen sulfide. Hydrogen sulfide + 3 NADP+ + 3 H2O <=> Sulfite + 3 NADPH + 3 H+ (R00858, EC 1.8.1.2). Catalysed by sulfite reductase (NADPH) flavoprotein alpha-component: cysJ_1 (EnteroDNA1_01910); sulfite reductase (NADPH) hemoprotein beta-component: cysI (EnteroDNA1_01909).

Leucine biosynthesis, 2-oxoisovalerate => 2-oxoisocaproate (module M00432, complete in this genome)
Step 1: 3-Methyl-2-oxobutanoic acid + Acetyl-CoA <=> alpha-Isopropylmalate. alpha-Isopropylmalate + CoA <=> Acetyl-CoA + 3-Methyl-2-oxobutanoic acid + H2O (R01213, EC 2.3.3.13). Catalysed by 2-isopropylmalate synthase: leuA_1 (EnteroDNA1_01828), leuA_2 (EnteroDNA1_03478).
Step 2: alpha-Isopropylmalate => (2R,3S)-3-Isopropylmalate. alpha-Isopropylmalate <=> 2-Isopropylmaleate + H2O (R03968, EC 4.2.1.33). Catalysed by 3-isopropylmalate/(R)-2-methylmalate dehydratase large subunit: leuC (EnteroDNA1_03476); 3-isopropylmalate/(R)-2-methylmalate dehydratase small subunit: leuD1 (EnteroDNA1_03475). Then: (2R,3S)-3-Isopropylmalate <=> 2-Isopropylmaleate + H2O (R04001, EC 4.2.1.33). Catalysed by 3-isopropylmalate/(R)-2-methylmalate dehydratase large subunit: leuC; 3-isopropylmalate/(R)-2-methylmalate dehydratase small subunit: leuD1.
Step 3: (2R,3S)-3-Isopropylmalate <=> 4-Methyl-2-oxopentanoate. (2R,3S)-3-Isopropylmalate + NAD+ <=> (2S)-2-Isopropyl-3-oxosuccinate + NADH + H+ (R04426, EC 1.1.1.85). Catalysed by 3-isopropylmalate dehydrogenase: leuB (EnteroDNA1_03477). Then: 4-Methyl-2-oxopentanoate + CO2 <=> (2S)-2-Isopropyl-3-oxosuccinate (R01652). Non-enzymatic.

Pyruvate oxidation, pyruvate => acetyl-CoA (module M00307, complete in this genome)
Step 1: Pyruvate + Thiamin diphosphate => 2-(alpha-Hydroxyethyl)thiamine diphosphate. Pyruvate + Thiamin diphosphate <=> 2-(alpha-Hydroxyethyl)thiamine diphosphate + CO2 (R00014, EC 1.2.4.1, 2.2.1.6). Catalysed by pyruvate dehydrogenase E1 component: aceE (EnteroDNA1_03516); acetolactate synthase I/III small subunit: ilvH; acetolactate synthase II small subunit: ilvM.
Step 2: 2-(alpha-Hydroxyethyl)thiamine diphosphate + Enzyme N6-(lipoyl)lysine <=> [Dihydrolipoyllysine-residue acetyltransferase] S-acetyldihydrolipoyllysine + Thiamin diphosphate (R03270, EC 1.2.4.1). Catalysed by pyruvate dehydrogenase E1 component: aceE.
Step 3: [Dihydrolipoyllysine-residue acetyltransferase] S-acetyldihydrolipoyllysine => Acetyl-CoA + Enzyme N6-(dihydrolipoyl)lysine. Acetyl-CoA + Enzyme N6-(dihydrolipoyl)lysine <=> CoA + [Dihydrolipoyllysine-residue acetyltransferase] S-acetyldihydrolipoyllysine (R02569, EC 2.3.1.12). Catalysed by pyruvate dehydrogenase E2 component (dihydrolipoyllysine-residue acetyltransferase): aceF (EnteroDNA1_03517).
Alternative to steps 1-3: Pyruvate <=> Acetyl-CoA. Pyruvate + CoA + NAD+ <=> Acetyl-CoA + CO2 + NADH + H+ (R00209, EC 1.2.1.104). Catalysed by pyruvate dehydrogenase E1 component: aceE; dihydrolipoyl dehydrogenase: lpdA; pyruvate dehydrogenase E2 component (dihydrolipoyllysine-residue acetyltransferase): aceF. Alternatively: 2 Reduced ferredoxin + Acetyl-CoA + CO2 + 2 H+ <=> 2 Oxidized ferredoxin + Pyruvate + CoA (R01196, EC 1.2.7.1). Catalysed by pyruvate-ferredoxin/flavodoxin oxidoreductase: nifJ (EnteroDNA1_00794). Alternatively: Pyruvate + CoA + Oxidized flavodoxin <=> Acetyl-CoA + CO2 + Reduced flavodoxin (R10866, EC 1.2.8.1). Catalysed by pyruvate-ferredoxin/flavodoxin oxidoreductase: nifJ.
Step 4: Enzyme N6-(dihydrolipoyl)lysine <=> Enzyme N6-(lipoyl)lysine. Reaction R07618 (lpdA), as in step 6 of module M00009.

Lipoic acid biosynthesis, plants and bacteria, octanoyl-ACP => dihydrolipoyl-E2/H (module M00881, complete in this genome)
Step 1: Octanoyl-[acp] <=> [Lipoyl-carrier protein E2]-N6-octanoyl-L-lysine. Octanoyl-[acp] + Lipoyl-carrier protein E2 <=> [Lipoyl-carrier protein E2]-N6-octanoyl-L-lysine + Acyl-carrier protein (R12427, EC 2.3.1.181). Catalysed by lipoyl(octanoyl) transferase: lipB (EnteroDNA1_03949).
Step 2: [Lipoyl-carrier protein E2]-N6-octanoyl-L-lysine <=> Enzyme N6-(dihydrolipoyl)lysine. [Lipoyl-carrier protein E2]-N6-octanoyl-L-lysine + [Fe-S] cluster scaffold protein carrying a [4Fe-4S]2+ cluster + 2 S-Adenosyl-L-methionine + 2 Reduced [2Fe-2S] ferredoxin + 8 H+ <=> Enzyme N6-(dihydrolipoyl)lysine + [Fe-S] cluster scaffold protein + 2 Hydrogen sulfide + 4 Fe2+ + 2 L-Methionine + 2 5'-Deoxyadenosine + 2 Oxidized [2Fe-2S] ferredoxin (R12423, EC 2.8.1.8). Catalysed by lipoyl synthase: lipA (EnteroDNA1_03947).
Step 3: From the substrate of step 1: Octanoyl-[acp] <=> [Glycine cleavage system H]-N6-octanoyl-L-lysine. Octanoyl-[acp] + Glycine cleavage system H <=> [Glycine cleavage system H]-N6-octanoyl-L-lysine + Acyl-carrier protein (R12428, EC 2.3.1.181). Catalysed by lipoyl(octanoyl) transferase: lipB.
Step 4: [Glycine cleavage system H]-N6-octanoyl-L-lysine <=> Dihydrolipoylprotein. [Glycine cleavage system H]-N6-octanoyl-L-lysine + [Fe-S] cluster scaffold protein carrying a [4Fe-4S]2+ cluster + 2 S-Adenosyl-L-methionine + 2 Reduced [2Fe-2S] ferredoxin + 8 H+ <=> Dihydrolipoylprotein + [Fe-S] cluster scaffold protein + 2 Hydrogen sulfide + 4 Fe2+ + 2 L-Methionine + 2 5'-Deoxyadenosine + 2 Oxidized [2Fe-2S] ferredoxin (R12424, EC 2.8.1.8). Catalysed by lipoyl synthase: lipA.

Pyrimidine deoxyribonucleotide biosynthesis, UDP => dTTP (module M00938, complete in this genome)
Step 1: UDP <=> dUDP. Reaction R02018.
Step 2: dUDP <=> dUTP. ATP + dUDP <=> ADP + dUTP (R02331, EC 2.7.4.6). Catalysed by nucleoside-diphosphate kinase: ndk.
Step 3: dUTP <=> dUMP. dUTP + H2O <=> dUMP + Diphosphate (R02100, EC 3.6.1.23). Catalysed by dUTP diphosphatase: dut (EnteroDNA1_02879).
Step 4: dUMP <=> dTMP. Reaction R02101 or R06613.
Step 5: dTMP <=> dTDP. ATP + dTMP <=> ADP + dTDP (R02094, EC 2.7.4.9). Catalysed by dTMP kinase: tmk (EnteroDNA1_00134).
Step 6: dTDP <=> dTTP. ATP + dTDP <=> ADP + dTTP (R02093, EC 2.7.4.6). Catalysed by nucleoside-diphosphate kinase: ndk.

UDP-MurNAc biosynthesis, Fru-6P => UDP-MurNAc (module M00995, complete in this genome)
Step 1: D-Fructose 6-phosphate <=> D-Glucosamine 6-phosphate. L-Glutamine + D-Fructose 6-phosphate <=> L-Glutamate + D-Glucosamine 6-phosphate (R00768, EC 2.6.1.16). Catalysed by glutamine---fructose-6-phosphate transaminase (isomerizing): glmS (EnteroDNA1_02763).
Step 2: D-Glucosamine 6-phosphate <=> alpha-D-Glucosamine 1-phosphate. Reaction R02060.
Step 3: alpha-D-Glucosamine 1-phosphate <=> N-Acetyl-alpha-D-glucosamine 1-phosphate. Acetyl-CoA + alpha-D-Glucosamine 1-phosphate <=> CoA + N-Acetyl-alpha-D-glucosamine 1-phosphate (R05332, EC 2.3.1.157). Catalysed by bifunctional UDP-N-acetylglucosamine pyrophosphorylase / glucosamine-1-phosphate N-acetyltransferase: glmU (EnteroDNA1_02762).
Step 4: N-Acetyl-alpha-D-glucosamine 1-phosphate <=> UDP-N-acetyl-alpha-D-glucosamine. UTP + N-Acetyl-alpha-D-glucosamine 1-phosphate <=> Diphosphate + UDP-N-acetyl-alpha-D-glucosamine (R00416, EC 2.7.7.23). Catalysed by bifunctional UDP-N-acetylglucosamine pyrophosphorylase / glucosamine-1-phosphate N-acetyltransferase: glmU.
Step 5: UDP-N-acetyl-alpha-D-glucosamine <=> UDP-N-acetyl-3-(1-carboxyvinyl)-D-glucosamine. Phosphoenolpyruvate + UDP-N-acetyl-alpha-D-glucosamine <=> UDP-N-acetyl-3-(1-carboxyvinyl)-D-glucosamine + Orthophosphate (R00660, EC 2.5.1.7). Catalysed by UDP-N-acetylglucosamine 1-carboxyvinyltransferase: murA (EnteroDNA1_02269).
Step 6: UDP-N-acetyl-3-(1-carboxyvinyl)-D-glucosamine <=> UDP-N-acetylmuramate. Reaction R03191 or R03192.

Phenylalanine biosynthesis, chorismate => phenylpyruvate => phenylalanine (module M00024, complete in this genome)
Step 1: Chorismate <=> Prephenate (R01715, EC 5.4.99.5). Catalysed by chorismate mutase / prephenate dehydratase: pheA (EnteroDNA1_01719); chorismate mutase / prephenate dehydrogenase: tyrA (EnteroDNA1_01721).
Step 2: Prephenate <=> Phenylpyruvate. Prephenate <=> Phenylpyruvate + H2O + CO2 (R01373, EC 4.2.1.51). Catalysed by chorismate mutase / prephenate dehydratase: pheA.
Step 3: Phenylpyruvate <=> L-Phenylalanine. L-Phenylalanine + 2-Oxoglutarate <=> Phenylpyruvate + L-Glutamate (R00694, EC 2.6.1.1, 2.6.1.57, 2.6.1.9). Catalysed by aspartate aminotransferase: aspC (EnteroDNA1_04225); histidinol-phosphate aminotransferase: hisC; aromatic-amino-acid transaminase: tyrB (EnteroDNA1_03084).

Tyrosine biosynthesis, chorismate => HPP => tyrosine (module M00025, complete in this genome)
Step 1: Chorismate <=> Prephenate. Reaction R01715 (pheA, tyrA), as in step 1 of module M00024.
Step 2: Prephenate <=> 3-(4-Hydroxyphenyl)pyruvate. Prephenate + NAD+ <=> 3-(4-Hydroxyphenyl)pyruvate + CO2 + NADH + H+ (R01728, EC 1.3.1.12). Catalysed by chorismate mutase / prephenate dehydrogenase: tyrA.
Step 3: 3-(4-Hydroxyphenyl)pyruvate <=> L-Tyrosine. L-Tyrosine + 2-Oxoglutarate <=> 3-(4-Hydroxyphenyl)pyruvate + L-Glutamate (R00734, EC 2.6.1.1, 2.6.1.57, 2.6.1.9). Catalysed by aspartate aminotransferase: aspC; histidinol-phosphate aminotransferase: hisC; aromatic-amino-acid transaminase: tyrB.

Adenine ribonucleotide biosynthesis, IMP => ADP,ATP (module M00049, complete in this genome)
Step 1: IMP <=> N6-(1,2-Dicarboxyethyl)-AMP. GTP + IMP + L-Aspartate <=> GDP + Orthophosphate + N6-(1,2-Dicarboxyethyl)-AMP (R01135, EC 6.3.4.4). Catalysed by adenylosuccinate synthase: purA (EnteroDNA1_03184).
Step 2: N6-(1,2-Dicarboxyethyl)-AMP <=> AMP. N6-(1,2-Dicarboxyethyl)-AMP <=> Fumarate + AMP (R01083, EC 4.3.2.2). Catalysed by adenylosuccinate lyase: purB.
Step 3: AMP => ADP. Reaction R00127 or R00333.
Step 4: ADP <=> ATP. ATP + NDP <=> ADP + Nucleoside triphosphate (R00331, EC 2.7.4.6). Catalysed by nucleoside-diphosphate kinase: ndk.

Pentose phosphate pathway, non-oxidative phase, fructose-6P => ribose-5P (module M00007, complete in this genome)
Step 1: D-Fructose 6-phosphate + D-Glyceraldehyde 3-phosphate <=> D-Erythrose 4-phosphate + D-Xylulose 5-phosphate (R01067, EC 2.2.1.1). Catalysed by transketolase: tktB (EnteroDNA1_01579).
Step 2: D-Erythrose 4-phosphate + D-Fructose 6-phosphate <=> Sedoheptulose 7-phosphate + D-Glyceraldehyde 3-phosphate. Reaction R08575.
Step 3: Sedoheptulose 7-phosphate + D-Glyceraldehyde 3-phosphate <=> D-Ribose 5-phosphate + D-Xylulose 5-phosphate (R01641, EC 2.2.1.1). Catalysed by transketolase: tktB.
Step 4: D-Xylulose 5-phosphate <=> D-Ribulose 5-phosphate. Reaction R01529.
Step 5: D-Ribulose 5-phosphate <=> D-Ribose 5-phosphate. D-Ribose 5-phosphate <=> D-Ribulose 5-phosphate (R01056, EC 5.3.1.6). Catalysed by ribose 5-phosphate isomerase A: rpiA (EnteroDNA1_02019).

Proline biosynthesis, glutamate => proline (module M00015, complete in this genome)
Step 1: L-Glutamate <=> L-Glutamyl 5-phosphate. ATP + L-Glutamate <=> ADP + L-Glutamyl 5-phosphate (R00239, EC 2.7.2.11). Catalysed by glutamate 5-kinase: proB (EnteroDNA1_03637).
Step 2: L-Glutamyl 5-phosphate <=> L-Glutamate 5-semialdehyde. L-Glutamate 5-semialdehyde + Orthophosphate + NADP+ <=> L-Glutamyl 5-phosphate + NADPH + H+ (R03313, EC 1.2.1.41). Catalysed by glutamate-5-semialdehyde dehydrogenase: proA_2 (EnteroDNA1_03638).
Step 3: L-Glutamate 5-semialdehyde <=> (S)-1-Pyrroline-5-carboxylate. L-Glutamate 5-semialdehyde <=> (S)-1-Pyrroline-5-carboxylate + H2O (R03314). Non-enzymatic.
Step 4: (S)-1-Pyrroline-5-carboxylate <=> L-Proline. L-Proline + NADP+ <=> (S)-1-Pyrroline-5-carboxylate + NADPH + H+ (R01251, EC 1.5.1.2). Catalysed by pyrroline-5-carboxylate reductase: proC (EnteroDNA1_03687).

Galactonate degradation, De Ley-Doudoroff pathway, galactonate => glycerate-3P (module M00552, complete in this genome)
Step 1: D-Galactonate <=> 2-Dehydro-3-deoxy-D-galactonate. D-Galactonate <=> 2-Dehydro-3-deoxy-D-galactonate + H2O (R03033, EC 4.2.1.6). Catalysed by galactonate dehydratase: dgoD (EnteroDNA1_02788).
Step 2: 2-Dehydro-3-deoxy-D-galactonate <=> 2-Dehydro-3-deoxy-6-phospho-D-galactonate. Reaction R03387.
Step 3: 2-Dehydro-3-deoxy-6-phospho-D-galactonate <=> D-Glyceraldehyde 3-phosphate. 2-Dehydro-3-deoxy-6-phospho-D-galactonate <=> Pyruvate + D-Glyceraldehyde 3-phosphate (R01064, EC 4.1.2.21). Catalysed by 2-dehydro-3-deoxyphosphogalactonate aldolase: dgoA (EnteroDNA1_02787).
Step 4: D-Glyceraldehyde 3-phosphate <=> 3-Phospho-D-glyceroyl phosphate. Reaction R01061 or R01063.
Step 5: 3-Phospho-D-glyceroyl phosphate <=> 3-Phospho-D-glycerate. Reaction R01512 (pgk), as in step 7 of module M00001.

Betaine biosynthesis, choline => betaine (module M00555, complete in this genome)
Step 1: Choline <=> Betaine aldehyde. Choline + Acceptor <=> Betaine aldehyde + Reduced acceptor (R01025, EC 1.1.99.1). Catalysed by choline dehydrogenase: betA (EnteroDNA1_03892).
Step 2: Betaine aldehyde <=> Betaine. Betaine aldehyde + NAD+ + H2O <=> Betaine + NADH + 2 H+ (R02565, EC 1.2.1.8). Catalysed by betaine-aldehyde dehydrogenase: betB_2 (EnteroDNA1_03893). Alternatively: Betaine aldehyde + NADP+ + H2O <=> Betaine + NADPH + 2 H+ (R02566, EC 1.2.1.8). Catalysed by betaine-aldehyde dehydrogenase: betB_2.

Galactose degradation, Leloir pathway, galactose => alpha-D-glucose-1P (module M00632, complete in this genome)
Step 1: D-Galactose <=> alpha-D-Galactose (R10619, EC 5.1.3.3). Catalysed by aldose 1-epimerase: galM (EnteroDNA1_04041).
Step 2: alpha-D-Galactose <=> alpha-D-Galactose 1-phosphate. ATP + alpha-D-Galactose <=> ADP + alpha-D-Galactose 1-phosphate (R01092, EC 2.7.1.6). Catalysed by galactokinase: galK (EnteroDNA1_04042).
Step 3: alpha-D-Galactose 1-phosphate + UDP-glucose <=> UDP-alpha-D-galactose + D-Glucose 1-phosphate. Reaction R00955.
Step 4: UDP-alpha-D-galactose <=> UDP-glucose. UDP-glucose <=> UDP-alpha-D-galactose (R00291, EC 5.1.3.2). Catalysed by UDP-glucose 4-epimerase: galE_1 (EnteroDNA1_01284), galE_2 (EnteroDNA1_04044).

Und-P-alpha-L-Ara4N biosynthesis, UDP-Glc => UDP-L-Ara4FN => Und-P-alpha-L-Ara4N (module M00761, complete in this genome)
Step 1: UDP-glucose <=> UDP-glucuronate. UDP-glucose + H2O + 2 NAD+ <=> UDP-glucuronate + 2 NADH + 2 H+ (R00286, EC 1.1.1.22). Catalysed by UDPglucose 6-dehydrogenase: ugd (EnteroDNA1_01282).
Step 2: UDP-glucuronate <=> UDP-L-Ara4O. Reaction R07658.
Step 3: UDP-L-Ara4O <=> UDP-L-Ara4N. UDP-L-Ara4O + L-Glutamate <=> UDP-L-Ara4N + 2-Oxoglutarate (R07659, EC 2.6.1.87). Catalysed by UDP-4-amino-4-deoxy-L-arabinose-oxoglutarate aminotransferase: arnB (EnteroDNA1_02506).
Step 4: UDP-L-Ara4N <=> UDP-L-Ara4FN. Reaction R07660.
Step 5: UDP-L-Ara4FN <=> Undecaprenyl phosphate alpha-L-Ara4FN. UDP-L-Ara4FN + di-trans,poly-cis-Undecaprenyl phosphate <=> Undecaprenyl phosphate alpha-L-Ara4FN + UDP (R07661, EC 2.4.2.53). Catalysed by undecaprenyl-phosphate 4-deoxy-4-formamido-L-arabinose transferase: arnC (EnteroDNA1_02505).
Step 6: Undecaprenyl phosphate alpha-L-Ara4FN <=> Undecaprenyl phosphate alpha-L-Ara4N. Reaction R07662.
